One subsystem of Path2Models BMID000000141445, a genome-scale metabolic model of Rhodobacter sphaeroides (strain ATCC 17029 / ATH 2.4.9): 12 reactions and 16 genes.
The model assigns no subsystems; reactions are grouped by the KEGG pathway of their KEGG reaction, so a group may be only a fragment of its pathway. Arrows are two-way because the pipeline did not curate directions.

1. 3-Hydroxypropionyl-CoA hydro-lyase, EC 4.2.1.116, 4.2.1.17
   H2O + acryloyl-CoA(4-) <-> 3-hydroxypropanoyl-CoA(4-)  (intracellular)
   Genes: Rsph17029_0871
   KEGG R03045

2. (R)-Pantoate:beta-alanine ligase (AMP-forming), EC 6.3.2.1
   H(+) + diphosphate(3-) + AMP + (R)-pantothenate <-> beta-alanine zwitterion + ATP + (R)-pantoate  (intracellular)
   Genes: Rsph17029_0403 or MetaCyc_GHC8_414_MONOMER
   KEGG R02473

3. beta-alanine:2-oxoglutarate aminotransferase, EC 2.6.1.19, 2.6.1.55
   3-oxopropanoate + L-glutamate <-> beta-alanine zwitterion + 2-oxoglutarate  (intracellular)
   Genes: Rsph17029_0848 or MetaCyc_GHC8_865_MONOMER
   KEGG R00908

4. 3-aminopropanal:NAD+ oxidoreductase, EC 1.2.1.-, 1.2.1.19, 1.2.1.3, 1.2.1.5, 1.2.1.8
   H2O + 3-ammoniopropanal + NAD(+) <-> 2 H(+) + NADH(2-) + beta-alanine zwitterion  (intracellular)
   Genes: Rsph17029_0157 or Rsph17029_2952
   KEGG R00904

5. L-Alanine:3-oxopropanoate aminotransferase, EC 2.6.1.18
   3-oxopropanoate + L-alanine zwitterion <-> beta-alanine zwitterion + pyruvate  (intracellular)
   Genes: Rsph17029_0848
   KEGG R00907

6. N-Carbamoyl-beta-alanine amidohydrolase, EC 3.5.1.6
   2 H(+) + H2O + N-carbamoyl-beta-alaninate <-> CO(2) + beta-alanine zwitterion + NH4(+)  (intracellular)
   Genes: MetaCyc_GHC8_3151_MONOMER
   KEGG R00905

7. 3-Oxopropanoate:NAD+ oxidoreductase (decarboxylating, CoA-acetylating), EC 1.2.1.-, 1.2.1.18, 1.2.1.27
   CoA + 3-oxopropanoate + NAD(+) <-> NADH(2-) + CO(2) + acetyl-CoA(4-)  (intracellular)
   Genes: Rsph17029_1609 or MetaCyc_GHC8_1634_MONOMER
   KEGG R00705

8. 3-Oxopropanoate:NADP+ oxidoreductase (decarboxylating, CoA-acetylating), EC 1.2.1.-, 1.2.1.18
   CO(2) + acetyl-CoA(4-) + NADPH <-> CoA + 3-oxopropanoate + NADP(+)  (intracellular)
   Genes: Rsph17029_1609
   KEGG R00706

9. 5,6-Dihydrouracil:NADP+ oxidoreductase, EC 1.3.1.1, 1.3.1.2
   H(+) + uracil + NADPH <-> NADP(+) + 5,6-dihydrouracil  (intracellular)
   Genes: MetaCyc_GHC8_1850_MONOMER
   KEGG R00978

10. 5,6-Dihydrouracil amidohydrolase, EC 3.5.2.2
   H2O + 5,6-dihydrouracil <-> H(+) + N-carbamoyl-beta-alaninate  (intracellular)
   Genes: Rsph17029_1816 or Rsph17029_3107 or MetaCyc_GHC8_3337_MONOMER or MetaCyc_GHC8_3152_MONOMER or MetaCyc_GHC8_1846_MONOMER
   KEGG R02269

11. 5,6-Dihydrouracil:NAD+ oxidoreductase, EC 1.3.1.1
   H(+) + NADH(2-) + uracil <-> 5,6-dihydrouracil + NAD(+)  (intracellular)
   Genes: MetaCyc_GHC8_1850_MONOMER
   KEGG R00977

12. 4-aminobutanal:NAD+ 1-oxidoreductase, EC 1.2.1.-, 1.2.1.19, 1.2.1.3
   H2O + 4-ammoniobutanal + NAD(+) <-> 2 H(+) + NADH(2-) + 4-aminobutanoate  (intracellular)
   Genes: Rsph17029_0157 or Rsph17029_2952
   KEGG R02549

Subsystem: beta-Alanine metabolism